A KEGG organism pathway
Organism: Salmonella enterica subsp. enterica serovar Typhimurium var. 5- CFSAN001921 (Prokaryotes > Bacteria > Enterobacteria > Salmonella)
Genes are placed on KEGG's reference pathway by orthology. The organism may not use every step.

## Reaction sequence 1 (genes listed for only part of it)
(1) Pyruvate => (R)-2-Methylmalate. Reaction R07399. No gene is listed for this step.
(2) (R)-2-Methylmalate <=> 2-Methylmaleate. (R)-2-Methylmalate <=> 2-Methylmaleate + H2O (R03896, EC 4.2.1.35). Catalysed by 3-isopropylmalate/(R)-2-methylmalate dehydratase large subunit: CFSAN001921_15390, CFSAN001921_16865; 3-isopropylmalate/(R)-2-methylmalate dehydratase small subunit: leuD (CFSAN001921_15385), leuD (CFSAN001921_16870).
(3) 2-Methylmaleate <=> D-erythro-3-Methylmalate. 2-Methylmaleate + H2O <=> D-erythro-3-Methylmalate (R03898, EC 4.2.1.35). Catalysed by 3-isopropylmalate/(R)-2-methylmalate dehydratase large subunit: CFSAN001921_15390, CFSAN001921_16865; 3-isopropylmalate/(R)-2-methylmalate dehydratase small subunit: leuD.
(4) D-erythro-3-Methylmalate <=> 2-Oxobutanoate. 2-Oxobutanoate + CO2 + NADH + H+ <=> D-erythro-3-Methylmalate + NAD+ (R00994, EC 1.1.1.85). Catalysed by 3-isopropylmalate dehydrogenase: CFSAN001921_16860.

## Further reactions
- Pyruvate => (S)-2-Acetolactate. (S)-2-Acetolactate + CO2 <=> 2 Pyruvate (R00226, EC 2.2.1.6). Catalysed by acetolactate synthase I/II/III large subunit: CFSAN001921_21460, CFSAN001921_16845, CFSAN001921_20920; acetolactate synthase I/III small subunit: CFSAN001921_21465, ilvH (CFSAN001921_16840); acetolactate synthase II small subunit: ilvM (CFSAN001921_20915).
- Itaconate <=> Itaconyl-CoA. ATP + Itaconate + CoA <=> ADP + Orthophosphate + Itaconyl-CoA (R02404, EC 6.2.1.5). Catalysed by succinyl-CoA synthetase alpha subunit: CFSAN001921_13340; succinyl-CoA synthetase beta subunit: sucC (CFSAN001921_13345).
- Itaconyl-CoA <=> Itaconate. Succinyl-CoA + Itaconate <=> Succinate + Itaconyl-CoA (R02407, EC 2.8.3.-). Catalysed by itaconate CoA-transferase: CFSAN001921_01435.
- (3S)-Citramalyl-CoA <=> Pyruvate. (3S)-Citramalyl-CoA <=> Acetyl-CoA + Pyruvate (R00237, EC 4.1.3.25). Catalysed by (S)-citramalyl-CoA lyase: CFSAN001921_01425.
- (3S)-Citramalyl-CoA <=> Itaconyl-CoA. (3S)-Citramalyl-CoA <=> Itaconyl-CoA + H2O (R02491, EC 4.2.1.56). Catalysed by itaconyl-CoA hydratase: CFSAN001921_01430.

This pathway is C5-Branched dibasic acid metabolism - Salmonella enterica subsp. enterica serovar Typhimurium var. 5- CFSAN001921.
KEGG pathway setc00660
Class: Metabolism > Carbohydrate metabolism
